KBase model GCF_000255135.1: genome-scale metabolic model of Marinitoga piezophila KA3

The model has 932 reactions, 891 metabolites and 487 genes. Metabolites by compartment: cytosol 814, extracellular space 77.
The model file names no subsystems; reactions are grouped by the subsystem or pathway that their identifiers have in BiGG, VMH, KEGG or MetaCyc, so a group may be only a fragment of its pathway.

Subsystems (reactions, genes):
- Reactions with no subsystem: 175, 142
- Exchange and demand reactions: 79, 0
- Glycerophospholipid metabolism: 78, 9
- Purine metabolism: 57, 40
- Pyrimidine metabolism: 54, 30
- Transport: 45, 30
- Transport, Inner Membrane: 23, 27
- Glycine, serine and threonine metabolism: 20, 20
- Fatty acid biosynthesis: 20, 8
- Porphyrin and chlorophyll metabolism: 19, 6
- Lipopolysaccharide biosynthesis: 16, 0
- Nicotinate and nicotinamide metabolism: 14, 11
- Pantothenate and CoA biosynthesis: 13, 5
- Glycolysis / Gluconeogenesis: 12, 13
- Fatty acid elongation: 12, 2
- Terpenoid backbone biosynthesis: 12, 7
- Amino sugar and nucleotide sugar metabolism: 12, 11
- Alanine, aspartate and glutamate metabolism: 11, 12
- Phenylalanine, tyrosine and tryptophan biosynthesis: 11, 6
- Ubiquinone and other terpenoid-quinone biosynthesis: 11, 2
- Arginine and proline metabolism: 10, 8
- Lipopolysaccharide Biosynthesis / Recycling: 10, 1
- Valine, leucine and isoleucine degradation: 10, 5
- Riboflavin metabolism: 9, 5
- Cysteine and methionine metabolism: 9, 11
- Pentose phosphate pathway: 9, 8
- Galactose metabolism: 8, 12
- Peptidoglycan biosynthesis: 7, 5
- Lysine biosynthesis: 7, 5
- Inorganic Ion Transport and Metabolism: 7, 8
- Streptomycin biosynthesis: 7, 4
- Fructose and mannose metabolism: 6, 10
- Thiamine metabolism: 6, 3
- One carbon pool by folate: 6, 3
- Oxidative Phosphorylation: 5, 4
- Cofactor and Prosthetic Group Biosynthesis: 5, 3
- Folate biosynthesis: 5, 2
- Starch and sucrose metabolism: 4, 6
- Citrate cycle (TCA cycle): 4, 4
- Glyoxylate and dicarboxylate metabolism: 4, 3
- Fatty Acid Degradation: 4, 2
- Pyruvate metabolism: 4, 4
- Lysine degradation: 4, 5
- Valine, leucine and isoleucine biosynthesis: 4, 2
- Histidine metabolism: 4, 0
- Nitrogen metabolism: 4, 0
- Methane metabolism: 3, 6
- Vitamin B6 metabolism: 3, 4
- Propanoate metabolism: 3, 2
- D-Glutamine and D-glutamate metabolism: 3, 3
- Tryptophan metabolism: 3, 0
- Inositol phosphate metabolism: 2, 1
- Carbon fixation in photosynthetic organisms: 2, 2
- Glutathione metabolism: 2, 3
- Phenylalanine metabolism: 2, 2
- D-Alanine metabolism: 2, 1
- Synthesis and degradation of ketone bodies: 2, 2
- Glycerolipid metabolism: 2, 3
- beta-Alanine metabolism: 2, 2
- Valine, leucine, and isoleucine metabolism: 2, 1
- Lipid A-core biosynthesis (E. coli K-12): 2, 0
- superpathway of chorismate metabolism: 2, 0
- Benzoate degradation: 1, 1
- Alternate Carbon Metabolism: 1, 1
- (aminomethyl)phosphonate degradation: 1, 1
- Cysteine Metabolism: 1, 2
- Taurine and hypotaurine metabolism: 1, 1
- Transport, Vacuolar: 1, 0
- Purine and Pyrimidine Biosynthesis: 1, 3
- poly(ribitol phosphate) wall teichoic acid biosynthesis I (B. subtilis): 1, 1
- superpathway of phospholipid biosynthesis I (bacteria): 1, 2
- Peptidoglycan Metabolism: 1, 2
- Lipoic acid metabolism: 1, 1
- Biotin metabolism: 1, 1
- Oxidoreduction of electron transfer metabolites: 1, 10
- rubber biosynthesis: 1, 1
- ATP biosynthesis: 1, 3
- aerobic respiration I (cytochrome c): 1, 1
- enterobacterial common antigen biosynthesis: 1, 1
- Central Metabolism: 1, 7
- Channel-type facilitator: 1, 3
- Nucleotide Metabolism: 1, 1
- arsenic detoxification (mammals): 1, 3
- Aminobenzoate degradation: 1, 1
- superpathway of histidine, purine, and pyrimidine biosynthesis: 1, 3
- sedoheptulose bisphosphate bypass: 1, 4
- Butanoate metabolism: 1, 2
- Pentose and glucuronate interconversions: 1, 0
- mixed acid fermentation: 1, 0
- Fatty acid synthesis: 1, 0
- superpathway of branched chain amino acid biosynthesis: 1, 0
- Cell Envelope Biosynthesis: 1, 0
- L-lysine biosynthesis I: 1, 0
- D-arabinose degradation II: 1, 0
- Transport, extracellular: 1, 0
- L-leucine degradation I: 1, 0
- Sulfur metabolism: 1, 0
- Toluene degradation: 1, 0
- UTP and CTP dephosphorylation II: 1, 0
- Threonine and Lysine Metabolism: 1, 0
- Teichoic acid biosynthesis: 1, 0

Biomass reaction GramNegativeBiomass auto biomass: 35.5403 H2O + 40.1102 ATP + 0.00309647 NAD + 0.00309647 NADP + 0.00309647 CoA + 0.00309647 FAD + 0.00309647 Pyridoxal phosphate + 0.00309647 S-Adenosyl-L-methionine + 0.219088 L-Glutamate + 0.00309647 Heme + 0.00309647 Mn2+ + 0.50987 Glycine + 0.00309647 Zn2+ + 0.427934 L-Alanine + 0.135407 GTP + 0.285438 L-Lysine + 0.200831 L-Aspartate + 0.00309647 GSH + 0.00309647 Sulfate + 0.246697 L-Arginine + 0.0841036 CTP + 0.219088 L-Glutamine + 0.179456 L-Serine + 0.00309647 TPP + 0.00309647 Cu2+ + 0.127801 L-Methionine + 0.0908319 UTP + 0.00309647 Ca2+ + 0.0472019 L-Tryptophan + 0.154519 L-Phenylalanine + 0.120677 L-Tyrosine + 0.0761465 L-Cysteine + 0.00309647 Tetrahydrofolate + 0.00309647 Cl- + 0.375389 L-Leucine + 0.0227222 dATP + 0.00309647 Putrescine + 0.0792636 L-Histidine + 0.184355 L-Proline + 0.200831 L-Asparagine + 0.00309647 Co2+ + 0.352233 L-Valine + 0.211073 L-Threonine + 0.00309647 Calomide + 0.00309647 10-Formyltetrahydrofolate + 0.00309647 K+ + 0.00309647 Riboflavin + 0.00932605 dGTP + 0.00309647 Mg + 0.00309647 Spermidine + 0.241799 L-Isoleucine + 0.00309647 5-Methyltetrahydrofolate + 0.00932605 dCTP + 0.0227222 TTP + 0.00309647 Siroheme + 0.0250106 Bactoprenyl diphosphate + 0.00309647 Fe2+ + 0.00309647 fe3 + 0.00309647 ACP + 0.00309647 2-Demethylmenaquinone 8 + 0.0250106 core oligosaccharide lipid A + 0.00309647 Menaquinone 8 + 0.010648 phosphatidylethanolamine dioctadecanoyl + 0.010648 Phosphatidylglycerol dioctadecanoyl + 0.00309647 Ubiquinone-8 + 0.0250106 Peptidoglycan polymer (n subunits) + 0.010648 Diisoheptadecanoylphosphatidylethanolamine + 0.010648 Dianteisoheptadecanoylphosphatidylethanolamine + 0.010648 Diisoheptadecanoylphosphatidylglycerol + 0.010648 Dianteisoheptadecanoylphosphatidylglycerol + 0.010648 Stearoylcardiolipin (B. subtilis) + 0.010648 Isoheptadecanoylcardiolipin (B. subtilis) + 0.010648 Anteisoheptadecanoylcardiolipin (B. subtilis) + Protein biosynthesis + DNA replication + RNA transcription => 40 ADP + 39.9969 Phosphate + 0.484615 PPi + 40 H+ + 0.00309647 Dimethylbenzimidazole + 0.00309647 Cobinamide + Biomass + 0.00309647 apo-ACP + 0.0250106 Peptidoglycan polymer (n-1 subunits)